Transport, ER in Yarrowia lipolytica
Subsystem of Genome-scale model of Yarrowia lipolytica W29 (yhong075-sketch/iyali26_gem), a genome-scale metabolic model of Yarrowia lipolytica. It holds 48 reactions.

1. 1D-myo-inositol 1-phosphate transport (R953)
   1D-myo-inositol 1-phosphate [endoplasmic reticulum] ⇌ 1D-myo-inositol 1-phosphate [cytoplasm]

2. ADP transport (R1009)
   ADP [cytoplasm] ⇌ ADP [endoplasmic reticulum]

3. ATP transport (R1022)
   ATP [cytoplasm] ⇌ ATP [endoplasmic reticulum]

4. CO2 transport (R1049)
   CO2 [cytoplasm] ⇌ CO2 [endoplasmic reticulum]

5. coenzyme A transport (R1054)
   CoA [cytoplasm] ⇌ CoA [endoplasmic reticulum]

6. dolichol phosphate transport (R1101)
   dolichyl phosphate [cytoplasm] ⇌ dolichyl phosphate [endoplasmic reticulum]

7. ergosta-5,6,22,24,(28)-tetraen-3beta-ol transport (R1107)
   ergosta-5,7,22,24(28)-tetraen-3beta-ol [cytoplasm] ⇌ ergosta-5,7,22,24(28)-tetraen-3beta-ol [endoplasmic reticulum]

8. ergosterol transport (R1109)
   ergosterol [endoplasmic reticulum] ⇌ ergosterol [cytoplasm]

9. hexacosanoyl-CoA transport (R1165)
   hexacosanoyl-CoA [cytoplasm] ⇌ hexacosanoyl-CoA [endoplasmic reticulum]

10. L-serine transport (R1227)
   L-serine [cytoplasm] ⇌ L-serine [endoplasmic reticulum]

11. mannan transport (R1250)
   mannan [cytoplasm] ⇌ mannan [endoplasmic reticulum]

12. NADP(+) transport (R1264)
   NADP(+)_C21H28N7O17P3 [cytoplasm] ⇌ NADP(+)_C21H28N7O17P3 [endoplasmic reticulum]

13. NADPH transport (R1265)
   NADPH [cytoplasm] ⇌ NADPH [endoplasmic reticulum]

14. O2 transport (R1276)
   oxygen [cytoplasm] ⇌ oxygen [endoplasmic reticulum]

15. palmitoyl-CoA transport (R1290)
   palmitoyl-CoA [cytoplasm] ⇌ palmitoyl-CoA [endoplasmic reticulum]

16. squalene transport (R1327)
   squalene [cytoplasm] ⇌ squalene [endoplasmic reticulum]

17. squalene-2,3-epoxide transport (R1328)
   (S)-2,3-epoxysqualene [endoplasmic reticulum] ⇌ (S)-2,3-epoxysqualene [cytoplasm]

18. tetracosanoyl-CoA transport (R1336)
   tetracosanoyl-CoA [cytoplasm] ⇌ tetracosanoyl-CoA [endoplasmic reticulum]

19. water diffusion (R1358)
   H2O [cytoplasm] ⇌ H2O [endoplasmic reticulum]

20. Dolichyl phosphate D-mannose transport (R2101)
   dolichyl D-mannosyl phosphate [endoplasmic reticulum] ⇌ Dolichyl phosphate D-mannose [cytoplasm]

21. GDP-mannose transport (R2103)
   GDP-mannose [endoplasmic reticulum] ⇌ GDP-alpha-D-mannose [cytoplasm]

22. GDP transport (R2104)
   GDP [cytoplasm] ⇌ GDP [endoplasmic reticulum] + 3 H+_p+1 [cytoplasm]

23. H+ diffusion (R1158)
   H+_p+1 [cytoplasm] ⇌ H+_p+1 [endoplasmic reticulum]

24. UMP transport (R2110)
   UMP [cytoplasm] ⇌ UMP [endoplasmic reticulum] + 2 H+_p+1 [cytoplasm]

25. UDP transport (R2111)
   UDP [cytoplasm] ⇌ UDP [endoplasmic reticulum] + 3 H+_p+1 [cytoplasm]

26. Sphinganine transport (R2125)
   sphinganine [endoplasmic reticulum] ⇌ Sphinganine [cytoplasm]

27. Ceramide-1 (Sphinganine:n-C26:0) transport (R2126)
   ceramide-1-(C26) [endoplasmic reticulum] ⇌ Ceramide-1 (Sphinganine:n-C26:0) [cytoplasm]

28. Ceramide-1 (Sphinganine:n-C24:0) transport (R2128)
   ceramide-1-(C24) [endoplasmic reticulum] ⇌ Ceramide-1 (Sphinganine:n-C24:0) [cytoplasm]

29. Phytosphingosine transport (R2130)
   Phytosphingosine [cytoplasm] ⇌ phytosphingosine [endoplasmic reticulum]

30. Ceramide-2 (Phytosphingosine:n-C24:0) transport (R2131)
   ceramide-2-(C24) [endoplasmic reticulum] ⇌ Ceramide-2 (Phytosphingosine:n-C24:0) [cytoplasm]

31. Ceramide-2 (Phytosphingosine:n-C26:0) transport (R2133)
   Ceramide-2 (Phytosphingosine:n-C26:0) [cytoplasm] ⇌ ceramide-2-(C26) [endoplasmic reticulum]

32. AC-CoA transport (R2135)
   acetyl-CoA [cytoplasm] ⇌ Acyl-coA [endoplasmic reticulum]

33. UDP-glucose transport (R2139)
   UDP-glucose [endoplasmic reticulum] ⇌ UDP-D-glucose [cytoplasm]

34. phosphatidate transport (R2144)
   phosphatidate [endosomal membrane] ⇌ phosphatidate [cytoplasm]

35. mannosylinositol phosphorylceramide A (C24)_C54H106NO16P transport (R2147)
   mannosylinositol phosphorylceramide A (C24) [endoplasmic reticulum] ⇌ mannosylinositol phosphorylceramide A (C24) [cytoplasm]

36. mannosylinositol phosphorylceramide A (C26)_C56H110NO16P transport (R2150)
   mannosylinositol phosphorylceramide A (C26) [endoplasmic reticulum] ⇌ mannosylinositol phosphorylceramide A (C26) [cytoplasm]

37. mannosylinositol phosphorylceramide B (C24)_C54H106NO17P transport (R2153)
   mannosylinositol phosphorylceramide B (C24) [endoplasmic reticulum] ⇌ mannosylinositol phosphorylceramide B (C24) [cytoplasm]

38. mannosylinositol phosphorylceramide B (C26)_C56H110NO17P transport (R2156)
   mannosylinositol phosphorylceramide B (C26) [endoplasmic reticulum] ⇌ mannosylinositol phosphorylceramide B (C26) [cytoplasm]

39. Ceramide-3 (Phytosphingosine:n-C24:0OH) trasnport (R2158)
   ceramide-3-(C24) [endoplasmic reticulum] ⇌ Ceramide-3 (Phytosphingosine:n-C24:0OH) [cytoplasm]

40. mannosylinositol phosphorylceramide C (C24)_C54H106NO18P transport (R2160)
   mannosylinositol phosphorylceramide C (C24) [endoplasmic reticulum] ⇌ mannosylinositol phosphorylceramide C (C24) [cytoplasm]

41. mannosylinositol phosphorylceramide C (C26)_C56H110NO18P transport (R2163)
   mannosylinositol phosphorylceramide C (C26) [endoplasmic reticulum] ⇌ mannosylinositol phosphorylceramide C (C26) [cytoplasm]

42. Ceramide-3 (Phytosphingosine:n-C26:0OH)transport (R2164)
   ceramide-3-(C26) [endoplasmic reticulum] ⇌ Ceramide-3 (Phytosphingosine:n-C26:0OH) [cytoplasm]

43. 1,2-Diacyl-sn-glycerol transport (R2169)
   1,2-Diacyl-sn-glycerol [endoplasmic reticulum] ⇌ 1,2-Diacyl-sn-glycerol [cytoplasm]

44. Triacylglycerol transport (R2170)
   triglyceride [cytoplasm] ⇌ Triacylglycerol [endoplasmic reticulum]

45. Dolichyl diphosphate transport (R2182)
   Dolichyl diphosphate [cytoplasm] ⇌ Dolichyl diphosphate [endoplasmic reticulum]

46. S_Adenosyl_L_methionine transport (R2244)
   S Adenosyl L methionine [cytoplasm] ⇌ S-adenosyl-L-methionine [endosomal membrane]

47. S_Adenosyl_L_homocysteine transport (R2246)
   S Adenosyl L homocysteine [cytoplasm] ⇌ S-adenosyl-L-homocysteine [endosomal membrane]

48. Dodecanoyl_CoA__n_C120CoA Transport (R2267)
   Dodecanoyl CoA n [cytoplasm] ⇌ lauroyl-CoA [endosomal membrane]